A KEGG organism pathway
Organism: Burkholderia gladioli ATCC 10248 (Prokaryotes > Bacteria > Betaproteobacteria > Burkholderia)
Derived from the reference map by orthology, which does not show that the pathway is active here.

## Reaction sequence 1
Step 1: Pyruvate => (S)-2-Acetolactate. (S)-2-Acetolactate + CO2 <=> 2 Pyruvate (R00226, EC 2.2.1.6). Catalysed by acetolactate synthase I/II/III large subunit: BM43_1508, ilvB (BM43_402), BM43_4781, BM43_5897; acetolactate synthase I/III small subunit: ilvN (BM43_401).
Step 2: (S)-2-Acetolactate <=> 3-Hydroxy-3-methyl-2-oxobutanoic acid (R05071, EC 1.1.1.86). Catalysed by ketol-acid reductoisomerase: ilvC (BM43_400).
Step 3: 3-Hydroxy-3-methyl-2-oxobutanoic acid => (R)-2,3-Dihydroxy-3-methylbutanoate. (R)-2,3-Dihydroxy-3-methylbutanoate + NADP+ <=> 3-Hydroxy-3-methyl-2-oxobutanoic acid + NADPH + H+ (R04440, EC 1.1.1.86). Catalysed by ketol-acid reductoisomerase: ilvC.
* Alternative to steps 2-3: (S)-2-Acetolactate => (R)-2,3-Dihydroxy-3-methylbutanoate. (R)-2,3-Dihydroxy-3-methylbutanoate + NADP+ <=> (S)-2-Acetolactate + NADPH + H+ (R04439, EC 1.1.1.86). Catalysed by ketol-acid reductoisomerase: ilvC.
Step 4: (R)-2,3-Dihydroxy-3-methylbutanoate => 3-Methyl-2-oxobutanoic acid. (R)-2,3-Dihydroxy-3-methylbutanoate <=> 3-Methyl-2-oxobutanoic acid + H2O (R04441, EC 4.2.1.9). Catalysed by dihydroxy-acid dehydratase: ilvD (BM43_3701), ilvD (BM43_657).
Step 5: 3-Methyl-2-oxobutanoic acid <=> L-Valine. L-Valine + 2-Oxoglutarate <=> 3-Methyl-2-oxobutanoic acid + L-Glutamate (R01214, EC 2.6.1.42). Catalysed by branched-chain amino acid aminotransferase: ilvE (BM43_7069), ilvE (BM43_7247).
Step 6: New starting compound: 2-Oxobutanoate => (S)-2-Aceto-2-hydroxybutanoate. Pyruvate + 2-Oxobutanoate <=> (S)-2-Aceto-2-hydroxybutanoate + CO2 (R08648, EC 2.2.1.6). Catalysed by acetolactate synthase I/II/III large subunit: BM43_1508, ilvB, BM43_4781, BM43_5897; acetolactate synthase I/III small subunit: ilvN.
Step 7: (S)-2-Aceto-2-hydroxybutanoate <=> (R)-3-Hydroxy-3-methyl-2-oxopentanoate (R05069, EC 1.1.1.86). Catalysed by ketol-acid reductoisomerase: ilvC.
Step 8: (R)-3-Hydroxy-3-methyl-2-oxopentanoate => (R)-2,3-Dihydroxy-3-methylpentanoate. (R)-2,3-Dihydroxy-3-methylpentanoate + NADP+ <=> (R)-3-Hydroxy-3-methyl-2-oxopentanoate + NADPH + H+ (R05068, EC 1.1.1.86). Catalysed by ketol-acid reductoisomerase: ilvC.
Step 9: (R)-2,3-Dihydroxy-3-methylpentanoate => (S)-3-Methyl-2-oxopentanoic acid. (R)-2,3-Dihydroxy-3-methylpentanoate <=> (S)-3-Methyl-2-oxopentanoic acid + H2O (R05070, EC 4.2.1.9). Catalysed by dihydroxy-acid dehydratase: ilvD.
Step 10: (S)-3-Methyl-2-oxopentanoic acid <=> L-Isoleucine. L-Isoleucine + 2-Oxoglutarate <=> (S)-3-Methyl-2-oxopentanoic acid + L-Glutamate (R02199, EC 2.6.1.42). Catalysed by branched-chain amino acid aminotransferase: ilvE.

## Reaction sequence 2
Step 1: Oxaloacetate + Acetyl-CoA => Citrate. Citrate + CoA <=> Acetyl-CoA + H2O + Oxaloacetate (R00351, EC 2.3.3.1, 2.3.3.5). Catalysed by citrate synthase: BM43_4057, gltA (BM43_5545), BM43_737; 2-methylcitrate synthase: BM43_6617.
Step 2: Citrate => Isocitrate. Citrate <=> cis-Aconitate + H2O (R01325, EC 4.2.1.3). Catalysed by aconitate hydratase: acnA (BM43_3992), acnA (BM43_5556), acnA (BM43_6101); aconitate hydratase 2 / 2-methylisocitrate dehydratase: acnB (BM43_3286). Then: Isocitrate <=> cis-Aconitate + H2O (R01900, EC 4.2.1.3). Catalysed by aconitate hydratase: acnA; aconitate hydratase 2 / 2-methylisocitrate dehydratase: acnB. Alternatively: Citrate <=> Isocitrate (R01324, EC 4.2.1.3). Catalysed by aconitate hydratase: acnA; aconitate hydratase 2 / 2-methylisocitrate dehydratase: acnB.
Step 3: Isocitrate => 2-Oxoglutarate. Isocitrate + NADP+ <=> Oxalosuccinate + NADPH + H+ (R01899, EC 1.1.1.42). Catalysed by isocitrate dehydrogenase: BM43_726, icd (BM43_727). Then: Oxalosuccinate <=> 2-Oxoglutarate + CO2 (R00268, EC 1.1.1.42). Catalysed by isocitrate dehydrogenase: BM43_726, icd. Alternatively: Isocitrate + NADP+ <=> 2-Oxoglutarate + CO2 + NADPH + H+ (R00267, EC 1.1.1.42). Catalysed by isocitrate dehydrogenase: BM43_726, icd.

## Reaction sequence 3
Step 1: L-Glutamate => N-Acetyl-L-glutamate. Acetyl-CoA + L-Glutamate <=> CoA + N-Acetyl-L-glutamate (R00259, EC 2.3.1.1). Catalysed by glutamate N-acetyltransferase / amino-acid N-acetyltransferase: argJ (BM43_1900); amino-acid N-acetyltransferase: argA (BM43_287).
Step 2: N-Acetyl-L-glutamate => N-Acetyl-L-glutamate 5-phosphate. ATP + N-Acetyl-L-glutamate <=> ADP + N-Acetyl-L-glutamate 5-phosphate (R02649, EC 2.7.2.8). Catalysed by acetylglutamate kinase: argB (BM43_1318).
Step 3: N-Acetyl-L-glutamate 5-phosphate => N-Acetyl-L-glutamate 5-semialdehyde. N-Acetyl-L-glutamate 5-semialdehyde + Orthophosphate + NADP+ <=> N-Acetyl-L-glutamate 5-phosphate + NADPH + H+ (R03443, EC 1.2.1.38). Catalysed by N-acetyl-gamma-glutamyl-phosphate reductase: argC (BM43_1643).
Step 4: N-Acetyl-L-glutamate 5-semialdehyde => N-Acetylornithine. N-Acetylornithine + 2-Oxoglutarate <=> N-Acetyl-L-glutamate 5-semialdehyde + L-Glutamate (R02283, EC 2.6.1.11). Catalysed by acetylornithine/N-succinyldiaminopimelate aminotransferase: BM43_692.
Step 5: N-Acetylornithine => L-Ornithine. N-Acetylornithine + H2O <=> Acetate + L-Ornithine (R00669, EC 3.5.1.16). Catalysed by acetylornithine deacetylase: argE (BM43_3740), argE (BM43_6122), argE (BM43_6256). Alternatively: N-Acetylornithine + L-Glutamate <=> L-Ornithine + N-Acetyl-L-glutamate (R02282, EC 2.3.1.35). Catalysed by glutamate N-acetyltransferase / amino-acid N-acetyltransferase: argJ.

## Reaction sequence 4
Step 1: 3-Methyl-2-oxobutanoic acid + Acetyl-CoA => alpha-Isopropylmalate. alpha-Isopropylmalate + CoA <=> Acetyl-CoA + 3-Methyl-2-oxobutanoic acid + H2O (R01213, EC 2.3.3.13). Catalysed by 2-isopropylmalate synthase: leuA (BM43_1014), leuA (BM43_397).
Step 2: alpha-Isopropylmalate => (2R,3S)-3-Isopropylmalate. alpha-Isopropylmalate <=> 2-Isopropylmaleate + H2O (R03968, EC 4.2.1.33). Catalysed by 3-isopropylmalate/(R)-2-methylmalate dehydratase large subunit: leuC (BM43_5398), leuC (BM43_5539); 3-isopropylmalate/(R)-2-methylmalate dehydratase small subunit: leuD (BM43_5397), leuD (BM43_5537). Then: (2R,3S)-3-Isopropylmalate <=> 2-Isopropylmaleate + H2O (R04001, EC 4.2.1.33). Catalysed by 3-isopropylmalate/(R)-2-methylmalate dehydratase large subunit: leuC; 3-isopropylmalate/(R)-2-methylmalate dehydratase small subunit: leuD.
Step 3: (2R,3S)-3-Isopropylmalate => 4-Methyl-2-oxopentanoate. (2R,3S)-3-Isopropylmalate + NAD+ <=> (2S)-2-Isopropyl-3-oxosuccinate + NADH + H+ (R04426, EC 1.1.1.85). Catalysed by 3-isopropylmalate dehydrogenase: leuB (BM43_5536). Then: 4-Methyl-2-oxopentanoate + CO2 <=> (2S)-2-Isopropyl-3-oxosuccinate (R01652). Non-enzymatic.

## Reaction sequence 5 (genes listed for only part of it)
Step 1: Pyruvate => (R)-2-Methylmalate. Reaction R07399. No gene is listed for this step.
Step 2: (R)-2-Methylmalate => 2-Methylmaleate. (R)-2-Methylmalate <=> 2-Methylmaleate + H2O (R03896, EC 4.2.1.35). Catalysed by 3-isopropylmalate/(R)-2-methylmalate dehydratase large subunit: leuC; 3-isopropylmalate/(R)-2-methylmalate dehydratase small subunit: leuD.
Step 3: 2-Methylmaleate => D-erythro-3-Methylmalate. 2-Methylmaleate + H2O <=> D-erythro-3-Methylmalate (R03898, EC 4.2.1.35). Catalysed by 3-isopropylmalate/(R)-2-methylmalate dehydratase large subunit: leuC; 3-isopropylmalate/(R)-2-methylmalate dehydratase small subunit: leuD.
Step 4: D-erythro-3-Methylmalate => 2-Oxobutanoate. 2-Oxobutanoate + CO2 + NADH + H+ <=> D-erythro-3-Methylmalate + NAD+ (R00994, EC 1.1.1.85). Catalysed by 3-isopropylmalate dehydrogenase: leuB.

## Further reactions
* L-Aspartate => 4-Phospho-L-aspartate. ATP + L-Aspartate <=> ADP + 4-Phospho-L-aspartate (R00480, EC 2.7.2.4). Catalysed by aspartate kinase: BM43_100.
* 4-Phospho-L-aspartate => L-Aspartate 4-semialdehyde. L-Aspartate 4-semialdehyde + Orthophosphate + NADP+ <=> 4-Phospho-L-aspartate + NADPH + H+ (R02291, EC 1.2.1.11). Catalysed by aspartate-semialdehyde dehydrogenase: asd (BM43_5535).
* 2-Oxoglutarate <=> L-Glutamate. L-Alanine + 2-Oxoglutarate <=> Pyruvate + L-Glutamate (R00258, EC 2.6.1.2). Catalysed by alanine-synthesizing transaminase: BM43_3643.
* Links 2-Oxoglutarate + L-Phenylalanine and L-Glutamate + Phenylpyruvate. L-Phenylalanine + 2-Oxoglutarate <=> Phenylpyruvate + L-Glutamate (R00694, EC 2.6.1.1). Catalysed by aspartate aminotransferase: BM43_4073, BM43_4607.
* Links 2-Oxoglutarate + L-Tyrosine and L-Glutamate + 3-(4-Hydroxyphenyl)pyruvate. L-Tyrosine + 2-Oxoglutarate <=> 3-(4-Hydroxyphenyl)pyruvate + L-Glutamate (R00734, EC 2.6.1.1). Catalysed by aspartate aminotransferase: BM43_4073, BM43_4607.
* 2-Oxoglutarate => Succinyl-CoA. 2-Oxoglutarate + CoA + NAD+ <=> Succinyl-CoA + CO2 + NADH + H+ (R08549, EC 1.2.1.105). Catalysed by 2-oxoglutarate dehydrogenase E1 component: sucA (BM43_3096), sucA (BM43_4418); dihydrolipoyl dehydrogenase: lpdA (BM43_257), lpdA (BM43_3098), lpdV (BM43_7062); 2-oxoglutarate dehydrogenase E2 component (dihydrolipoamide succinyltransferase): sucB (BM43_3097).
* 2-Oxoadipate => Glutaryl-CoA. 2-Oxoadipate + CoA + NAD+ <=> Glutaryl-CoA + CO2 + NADH + H+ (R01933, EC 1.2.1.-). Catalysed by dihydrolipoyl dehydrogenase: lpdA, lpdV; 2-oxoglutarate dehydrogenase E2 component (dihydrolipoamide succinyltransferase): sucB.
* 2-Oxoadipate <=> L-2-Aminoadipate. L-2-Aminoadipate + 2-Oxoglutarate <=> 2-Oxoadipate + L-Glutamate (R01939, EC 2.6.1.39). Catalysed by 2-aminoadipate transaminase: BM43_549, BM43_6172.
* Pyruvate => Acetyl-CoA. Pyruvate + CoA + NAD+ <=> Acetyl-CoA + CO2 + NADH + H+ (R00209, EC 1.2.1.104). Catalysed by pyruvate dehydrogenase E1 component: aceE (BM43_259), aceE (BM43_4557); dihydrolipoyl dehydrogenase: lpdA, lpdV; pyruvate dehydrogenase E2 component (dihydrolipoyllysine-residue acetyltransferase): aceF (BM43_258).
* 3-Methyl-2-oxobutanoic acid => 2-Methylpropanoyl-CoA. 3-Methyl-2-oxobutanoic acid + CoA + NAD+ <=> 2-Methylpropanoyl-CoA + CO2 + NADH + H+ (R01210, EC 1.2.1.25). Catalysed by 2-oxoisovalerate dehydrogenase E1 component subunit alpha: bkdA1 (BM43_7059); 2-oxoisovalerate dehydrogenase E1 component subunit beta: bkdA2 (BM43_7060); dihydrolipoyl dehydrogenase: lpdA, lpdV; 2-oxoisovalerate dehydrogenase E2 component (dihydrolipoyl transacylase): bkdB (BM43_7061).
* 2-Oxobutanoate <=> (S)-2-Aminobutanoate. (S)-2-Aminobutanoate + 2-Oxoglutarate <=> 2-Oxobutanoate + L-Glutamate (R10991, EC 2.6.1.42). Catalysed by branched-chain amino acid aminotransferase: ilvE.
* (S)-3-Methyl-2-oxopentanoic acid => (S)-2-Methylbutanoyl-CoA. (S)-3-Methyl-2-oxopentanoic acid + CoA + NAD+ <=> (S)-2-Methylbutanoyl-CoA + CO2 + NADH + H+ (R03171, EC 1.2.1.25). Catalysed by 2-oxoisovalerate dehydrogenase E1 component subunit alpha: bkdA1; 2-oxoisovalerate dehydrogenase E1 component subunit beta: bkdA2; dihydrolipoyl dehydrogenase: lpdA, lpdV; 2-oxoisovalerate dehydrogenase E2 component (dihydrolipoyl transacylase): bkdB.
* Oxaloacetate <=> L-Aspartate. L-Aspartate + 2-Oxoglutarate <=> Oxaloacetate + L-Glutamate (R00355, EC 2.6.1.1). Catalysed by aspartate aminotransferase: BM43_4073, BM43_4607.
* alpha-Isopropylmalate => (2R,3S)-3-Isopropylmalate. (2R,3S)-3-Isopropylmalate <=> alpha-Isopropylmalate (R10170, EC 4.2.1.33). Catalysed by 3-isopropylmalate/(R)-2-methylmalate dehydratase large subunit: leuC; 3-isopropylmalate/(R)-2-methylmalate dehydratase small subunit: leuD.
* (2R,3S)-3-Isopropylmalate => 4-Methyl-2-oxopentanoate. (2R,3S)-3-Isopropylmalate + NAD+ <=> 4-Methyl-2-oxopentanoate + CO2 + NADH + H+ (R10052, EC 1.1.1.85). Catalysed by 3-isopropylmalate dehydrogenase: leuB.
* 4-Methyl-2-oxopentanoate <=> L-Leucine. L-Leucine + 2-Oxoglutarate <=> 4-Methyl-2-oxopentanoate + L-Glutamate (R01090, EC 2.6.1.42). Catalysed by branched-chain amino acid aminotransferase: ilvE.
* 4-Methyl-2-oxopentanoate => 3-Methylbutanoyl-CoA. 4-Methyl-2-oxopentanoate + CoA + NAD+ <=> 3-Methylbutanoyl-CoA + CO2 + NADH + H+ (R01651, EC 1.2.1.25). Catalysed by 2-oxoisovalerate dehydrogenase E1 component subunit alpha: bkdA1; 2-oxoisovalerate dehydrogenase E1 component subunit beta: bkdA2; dihydrolipoyl dehydrogenase: lpdA, lpdV; 2-oxoisovalerate dehydrogenase E2 component (dihydrolipoyl transacylase): bkdB.
* L-Alanine <=> Pyruvate. L-Alanine + Glyoxylate <=> Pyruvate + Glycine (R00369, EC 2.6.1.-). Catalysed by 2-aminoadipate transaminase: BM43_549, BM43_6172.
* 2-(2'-Methylthio)ethylmalic acid <=> 3-(2'-Methylthio)ethylmalic acid (R08620, EC 4.2.1.170). Catalysed by 3-isopropylmalate/(R)-2-methylmalate dehydratase large subunit: leuC.
* Links 2-Oxo-5-methylthiopentanoic acid and Homomethionine. 2-Oxo-5-methylthiopentanoic acid + L-Amino acid <=> Homomethionine + 2-Oxo acid (R08622, EC 2.6.1.-). Catalysed by branched-chain amino acid aminotransferase: ilvE.
* 2-(3'-Methylthio)propylmalic acid <=> 3-(3'-Methylthio)propylmalic acid (R08624, EC 4.2.1.170). Catalysed by 3-isopropylmalate/(R)-2-methylmalate dehydratase large subunit: leuC.
* Links 2-Oxo-6-methylthiohexanoic acid and Dihomomethionine. 2-Oxo-6-methylthiohexanoic acid + L-Amino acid <=> Dihomomethionine + 2-Oxo acid (R08626, EC 2.6.1.-). Catalysed by branched-chain amino acid aminotransferase: ilvE.
* 2-(4'-Methylthio)butylmalic acid <=> 3-(4'-Methylthio)butylmalic acid (R08628, EC 4.2.1.170). Catalysed by 3-isopropylmalate/(R)-2-methylmalate dehydratase large subunit: leuC.
* 2-(5'-Methylthio)pentylmalic acid <=> 3-(5'-Methylthio)pentylmalic acid (R08634, EC 4.2.1.170). Catalysed by 3-isopropylmalate/(R)-2-methylmalate dehydratase large subunit: leuC.
* 2-(6'-Methylthio)hexylmalic acid <=> 3-(6'-Methylthio)hexylmalic acid (R08641, EC 4.2.1.170). Catalysed by 3-isopropylmalate/(R)-2-methylmalate dehydratase large subunit: leuC.
* 2-(7'-Methylthio)heptylmalic acid <=> 3-(7'-Methylthio)heptylmalic acid (R08645, EC 4.2.1.170). Catalysed by 3-isopropylmalate/(R)-2-methylmalate dehydratase large subunit: leuC.

Name of this pathway: 2-Oxocarboxylic acid metabolism - Burkholderia gladioli ATCC 10248
KEGG pathway bgo01210
Class: Pathway map

## Modules complete in this genome
* Valine/isoleucine biosynthesis, pyruvate => valine / 2-oxobutanoate => isoleucine (M00019)
* Ornithine biosynthesis, glutamate => ornithine (M00028)
* Citrate cycle, first carbon oxidation, oxaloacetate => 2-oxoglutarate (M00010)
* Citrate cycle, second carbon oxidation, 2-oxoglutarate => oxaloacetate (M00011)
* Leucine biosynthesis, 2-oxoisovalerate => 2-oxoisocaproate (M00432)
* Pyruvate oxidation, pyruvate => acetyl-CoA (M00307)
